Fatty Acid Biosynthesis (SMP0436414)

Organism: Escherichia coli ED1a
Category: Metabolite Pathway / Metabolic

Description:
The fatty acid biosynthesis starts from acetyl-CoA reacting either with a holo-[acp] through a 3-oxoacyl-[acp] synthase 3 resulting in an acetyl-[acp] or react with hydrogen carbonate through an ATP driven acetyl-CoA carboxylase resulting in a malonyl-CoA. Malonyl-CoA reacts with a holo-acp] through a malonyl-CoA-ACP transacylase resulting in a malonyl-[acp]. This compound can react with a KASI protein resulting in an acetyl-[acp]. A malonyl-[acp] can also react with an acetyl-[acp] through KASI and KASII or with acetyl-CoA through a beta-ketoacyl-ACP synthase to produce an acetoacetyl-[acp]. An acetoacetyl-[acp] is also known as a 3-oxoacyl-[acp]. A 3-oxoacyl-[acp] is reduced through a NDPH mediated 3-oxoacyl-[acp] reductase resulting in a (3R)-3-hydroxyacyl-[acp] (R3 hydroxydecanoyl-[acp]) which can either join the fatty acid metabolism, be dehydrated by an 3R-hydroxymyristoyl-[acp] dehydratase to produce a trans-2-enoyl-[acp] or be dehydrated by a hydroxydecanoyl-[acp] to produce a trans-delta2 decenoyl-[acp]. Trans-2-enoyl-[acp] is reduced by a NADH driven enoyl-[acp] reductase resulting in a 2,3,4-saturated fatty acyl-[acp]. This product then reacts with malonyl-[acp] through KASI and KASII resulting in a holo-acyl carrier protein and a 3- oxoacyl-[acp]. Trans-delta2 decenoyl-[acp] reacts with a 3-hydroxydecanoyl-[acp] dehydrase producing a cis-delta 3-decenoyl-ACP. This product then reacts with KASI to produce a 3-oxo-cis-delta5-dodecenoyl-[acp], which in turn is reduced by a NADPH driven 3-oxoacyl-[acp] resulting in a 3R-hydroxy cis delta5-dodecenoyl-acp. This product is dehydrated by a (3R)-hydroxymyristoyl-[acp] dehydratase resulting in a trans-delta 3- cis-delta 5-dodecenoyl-[acp] which in turn is reduced by a NADH driven enoyl-[acp] reductase resulting in a cis-delta5-dodecenoyl-acp which becomes a metabolite of fatty acid metabolism

References:
PMID 1355089, PMID 9339543, PMID 9278503, PMID 3040739, PMID 3040734, PMID 9205837, PMID 1682920, PMID 1370469, PMID 2660106, PMID 2575489, PMID 1339356, PMID 1314802, PMID 7700236, PMID 3076376, PMID 7768872, PMID 3549687, PMID 9013860, PMID 3277952